AGORA2 Streptococcus equinus ATCC 9812: Pyrimidine synthesis
Organism: Streptococcus equinus ATCC 9812
23 reactions and 18 genes.

- 2 ATP + L-glutamine + H2O + Bicarbonate -> 2 ADP + Carbamoyl phosphate + L-glutamate + 2 H+ + phosphate in the cytosol. Carbamoyl-Phosphate Synthase (Glutamine-Hydrolysing) (EC 6.3.5.5), encoded by 525379.3.311_1.peg or 525379.3.312_4.peg.
- L-aspartate + Carbamoyl phosphate -> N-Carbamoyl-L-aspartate + H+ + phosphate in the cytosol. aspartate carbamoyltransferase (EC 2.1.3.2), encoded by 525379.3.313_5.peg.
- (S)-dihydroorotate + H2O <-> N-Carbamoyl-L-aspartate + H+ in the cytosol. Dihydroorotase (EC 3.5.2.3), encoded by 525379.3.1291_6.peg.
- ATP + L-glutamine + H2O + UTP -> ADP + CTP + L-glutamate + 2 H+ + phosphate in the cytosol. CTP Synthase (Glutamine) (EC 6.3.4.2), encoded by 525379.3.1552_19.peg.
- (S)-dihydroorotate + Fumarate -> Orotate + Succinate in the cytosol. Fumarate dependent DHORD (EC 1.3.98.1), encoded by 525379.3.1039_9.peg.
- Orotate + 5-Phospho-alpha-D-ribose 1-diphosphate -> Orotidine 5-phosphate + Diphosphate in the cytosol. Orotidine-5-phosphate pyrophosphate phosphoribosyltransferase (EC 2.4.2.10), encoded by 525379.3.1288_13.peg.
- H+ + Orotidine 5-phosphate -> CO2 + UMP in the cytosol. Orotidine-5-Phosphate Decarboxylase (EC 4.1.1.23), encoded by 525379.3.1287_14.peg.
- (S)-dihydroorotate + O2 -> Hydrogen peroxide + Orotate in the cytosol. (S)-Dihydroorotateoxygen oxidoreductase (EC 1.3.3.1), encoded by 525379.3.peg.1039 and 525379.3.peg.1285 and 525379.3.peg.1286.
- ATP + Uridine -> ADP + H+ + UMP in the cytosol. Uridine Kinase (ATP:Uridine) (EC 2.7.1.213, 2.7.1.48), encoded by 525379.3.peg.1115.
- Cytidine + dCTP -> CMP + dCDP + H+ in the cytosol. cytidine kinase (dCTP:Cytidine) (EC 2.7.1.48), encoded by 525379.3.peg.1115.
- Cytidine + dUTP -> CMP + dUDP + H+ in the cytosol. cytidine kinase (dUTP:Cytidine) (EC 2.7.1.48), encoded by 525379.3.peg.1115.
- Cytidine + dATP -> CMP + dADP + H+ in the cytosol. cytidine kinase (dATP:Cytidine) (EC 2.7.1.48), encoded by 525379.3.peg.1115.
- Cytidine + dGTP -> CMP + dGDP + H+ in the cytosol. cytidine kinase (dGTP:Cytidine) (EC 2.7.1.48), encoded by 525379.3.peg.1115.
- Cytidine + dTTP -> CMP + dTDP + H+ in the cytosol. cytidine kinase (dTTP:Cytidine) (EC 2.7.1.48), encoded by 525379.3.peg.1115.
- GTP + Uridine -> GDP + H+ + UMP in the cytosol. uridine kinase (GTP:Uridine) (EC 2.7.1.48), encoded by 525379.3.peg.1115.
- ITP(3-) + Uridine -> H+ + IDP(3-) + UMP in the cytosol. uridine kinase (ITP:Uridine) (EC 2.7.1.48), encoded by 525379.3.peg.1115.
- Uridine + UTP -> H+ + UDP + UMP in the cytosol. uridine kinase (UTP:Uridine) (EC 2.7.1.48), encoded by 525379.3.peg.1115.
- dCTP + Uridine -> dCDP + H+ + UMP in the cytosol. uridine kinase (dCTP:Uridine) (EC 2.7.1.48), encoded by 525379.3.peg.1115.
- dUTP + Uridine -> dUDP + H+ + UMP in the cytosol. uridine kinase (dUTP:Uridine) (EC 2.7.1.48), encoded by 525379.3.peg.1115.
- dATP + Uridine -> dADP + H+ + UMP in the cytosol. uridine kinase (dATP:Uridine) (EC 2.7.1.48), encoded by 525379.3.peg.1115.
- dGTP + Uridine -> dGDP + H+ + UMP in the cytosol. uridine kinase (dGTP:Uridine) (EC 2.7.1.48), encoded by 525379.3.peg.1115.
- dTTP + Uridine -> dTDP + H+ + UMP in the cytosol. uridine kinase (dTTP:Uridine) (EC 2.7.1.48), encoded by 525379.3.peg.1115.
- alpha-D-Ribose 5-phosphate + uracil <-> H2O + Pseudouridine 5-phosphate in the cytosol. yUMP synthetase (EC 4.2.1.70), encoded by (525379.3.peg.1071 and 525379.3.peg.316 and 525379.3.peg.676) or (525379.3.peg.146 and 525379.3.peg.1559) or (525379.3.peg.316 and 525379.3.peg.391 and 525379.3.peg.676).